AGORA2 Staphylococcus aureus M0312: Reactions with no subsystem
Organism: Staphylococcus aureus M0312
15 reactions and 21 genes.

1. ATP synthase (four protons for one ATP), EC 3.6.3.14
   ADP [cytosol] + 4 H+ [extracellular space] + phosphate [cytosol] => ATP [cytosol] + H2O [cytosol] + 3 H+ [cytosol]
   Genes: B961_RS12480 and B961_RS12465 and B961_RS12475 and B961_RS12485 and B961_RS12470 and unknown genes

2. cytochrome oxidase bd (ubiquinol-8: 2 protons), EC 1.10.3.14
   2 H+ [cytosol] + 0.5 O2 [cytosol] + Ubiquinol-8 [cytosol] => H2O [cytosol] + 2 H+ [extracellular space] + Ubiquinone-8 [cytosol]
   Genes: 1224928.3.541.peg or 1224928.3.542_19.peg

3. hydrogenase (ubiquinone-8: 2 protons), EC 1.12.99.6
   Hydrogen [cytosol] + 2 H+ [cytosol] + Ubiquinone-8 [cytosol] => 2 H+ [extracellular space] + Ubiquinol-8 [cytosol]
   Genes: unknown genes and B961_RS06200 and unknown genes

4. NADH dehydrogenase (ubiquinone-8 ), EC 1.6.5.3
   H+ + NADH + Ubiquinone-8 => NAD+ + Ubiquinol-8  (cytosol)
   Genes: (B961_RS05435 or B961_RS05450) or B961_RS18155

5. Nitrate reductase (Ubiquinol-8), EC 1.7.99.4
   2 H+ [cytosol] + Nitrate [cytosol] + Ubiquinol-8 [cytosol] => H2O [cytosol] + 2 H+ [extracellular space] + Nitrite [cytosol] + Ubiquinone-8 [cytosol]
   Genes: 1224928.3.1984_3.peg or 1224928.3.1985_4.peg or 1224928.3.1986_2.peg or 1224928.3.1987_1.peg

6. nitrite Reductase (NADH), EC 1.7.1.15
   5 H+ + 3 NADH + Nitrite => 2 H2O + 3 NAD+ + Ammonium  (cytosol)
   Genes: 1224928.3.1989_52.peg or 1224928.3.1990_49.peg

7. Nitrite reductase (NADP), EC 1.7.1.4
   5 H+ + 3 NADPH + Nitrite => 2 H2O + 3 NADP+ + Ammonium  (cytosol)
   Genes: 1224928.3.1989_52.peg or 1224928.3.1990_49.peg

8. Cytochrome oxidase, proton pump (Menaquinol), EC 1.10.3.12
   4 H+ [cytosol] + Menaquinol 8 [cytosol] + 0.5 O2 [cytosol] => H2O [cytosol] + 4 H+ [extracellular space] + Menaquinone 8 [cytosol]
   Genes: 1224928.3.514_10.peg or 1224928.3.515_9.peg or 1224928.3.516_11.peg or 1224928.3.517_12.peg

9. NADH dehydrogenase (menaquinone-8 & 0 protons), EC 1.6.5.3
   H+ + Menaquinone 8 + NADH => Menaquinol 8 + NAD+  (cytosol)
   Genes: (B961_RS05435 or B961_RS05450) or B961_RS18155

10. cytochrome oxidase bd (menaquinol-8: 2 protons), EC 1.10.3.12
   2 H+ [cytosol] + Menaquinol 8 [cytosol] + 0.5 O2 [cytosol] => H2O [cytosol] + 2 H+ [extracellular space] + Menaquinone 8 [cytosol]
   Genes: 1224928.3.541.peg or 1224928.3.542_19.peg

11. bio1
   0.0079397 10-Formyltetrahydrofolate + 0.0079397 2-Demethylmenaquinone 8 + 0.0079397 5-Methyltetrahydrofolate + 0.0079397 acyl carrier protein + 0.0018061 Peptidoglycan polymer (n subunits) + 0.0079397 Adenosylcobalamin + 0.0018061 Anteisoheptadecanoyllipoteichoic acid (n=24), linked, unsubstituted + 0.0018061 Anteisoheptadecanoyllipoteichoic acid (n=24), linked, N-acetyl-D-glucosamine + 0.0018061 Anteisoheptadecanoyllipoteichoic acid (n=24), linked, D-alanine substituted + 0.0018061 Anteisoheptadecanoyllipoteichoic acid (n=24), linked, glucose substituted + 0.26756 L-alanine + 0.0079397 S-Adenosyl-L-methionine + 0.1934 L-arginine + 0.14833 L-asparagine + 0.14833 L-aspartate + 41.2914 ATP + 0.0079397 calcium(2+) + 0.0079397 Chloride + 0.0085871 cardiolipin (tetraoctadecanoyl, n-C18:0) + 0.0085871 cardiolipin (14-methyl-hexadecanoyl, anteiso-C17) + 0.0085871 cardiolipin (15-methyl-hexadecanoyl, iso-C17) + 0.0079397 CoA + 0.0079397 Co2+ + 0.026124 CTP + 0.0079397 Cu2+ + 0.056954 L-cysteine + 0.017955 dATP + 0.0089235 dCTP + 0.0089235 dGTP + DNA replication + 0.017955 dTTP + 0.0079397 FAD + 0.0079397 Fe2+ + 0.0079397 Fe3+ + 0.261 L-glutamine + 0.261 L-glutamate + 0.40933 Glycine + 0.0018061 glycerol teichoic acid (n=45), linked, unsubstituted + 0.0018061 glycerol teichoic acid (n=45), linked, D-ala substituted + 0.0018061 glycerol teichoic acid (n=45), linked, glucose substituted + 0.0079397 Reduced glutathione + 0.042403 GTP + 41.257 H+ + 0.081948 L-histidine + 0.0018061 Isoheptadecanoyllipoteichoic acid (n=24), linked, unsubstituted + 0.0018061 Isoheptadecanoyllipoteichoic acid (n=24), linked, N-acetyl-D-glucosamine + 0.0018061 Isoheptadecanoyllipoteichoic acid (n=24), linked, D-alanine substituted + 0.0018061 Isoheptadecanoyllipoteichoic acid (n=24), linked, glucose substituted + 0.27043 L-isoleucine + 0.0079397 potassium + 0.34746 L-leucine + 0.3237 L-lysine + 0.1135 L-methionine + 0.0079397 magnesium + 0.0079397 Mn2+ + 0.0079397 Menaquinone 8 + 0.0079397 NAD+ + 0.0079397 NADP+ + 0.0085871 phosphatidylethanolamine (dioctadecanoyl, n-C18:0) + 0.0085871 Phosphatidylethanolamine (14-methyl-hexadecanoyl, anteiso-C17) + 0.0085871 Phosphatidylethanolamine (15-methyl-hexadecanoyl, iso-C17) + 0.0085871 Phosphatidylglycerol (dioctadecanoyl, n-C18:0) + 0.0085871 Phosphatidylglycerol (14-methyl-hexadecanoyl, anteiso-C17) + 0.0085871 Phosphatidylglycerol (15-methyl-hexadecanoyl, iso-C17) + 0.17619 L-phenylalanine + 0.0079397 Protoheme + 0.16103 L-proline + Protein biosynthesis + 0.0079397 Putrescine + 0.0079397 Pyridoxal 5-phosphate + 0.0079397 Ubiquinone-8 + 0.0079397 Riboflavin + RNA transcription + 0.21675 L-serine + 0.0079397 Siroheme + 0.0079397 sulfate + 0.0079397 Spermidine + 0.0018061 Stearoyllipoteichoic acid (n=24), linked, unsubstituted + 0.0018061 Stearoyllipoteichoic acid (n=24), linked, N-acetyl-D-glucosamine + 0.0018061 Stearoyllipoteichoic acid (n=24), linked, D-alanine substituted + 0.0018061 Stearoyllipoteichoic acid (n=24), linked, glucose substituted + 0.0018061 minor teichoic acid (acetylgalactosamine glucose phosphate, n=30) + 0.001806 teichuronic acid (GlcA + GalNac, 45 repeating unit) + 0.0079397 5,6,7,8-Tetrahydrofolate + 0.0079397 Thiamine diphosphate + 0.18684 L-threonine + 0.054496 L-tryptophan + 0.11104 L-tyrosine + 0.0018061 Undecaprenyl diphosphate + 0.001806 UDP-D-glucuronate + 0.028225 UTP + 0.30772 L-valine + 0.0079397 Zinc => 0.0072242 Peptidoglycan polymer (n-1 subunits) + 41.257 ADP + 0.0079397 apoprotein + Produced biomass + 0.0079397 Cobinamide + 0.0079397 5,6-Dimethylbenzimidazole + 45.354 H2O + 41.2491 phosphate + 0.1849 Diphosphate  (cytosol)

12. Nitrate reductase (Menaquinol-8), EC 1.7.99.4
   2 H+ [cytosol] + Menaquinol 8 [cytosol] + Nitrate [cytosol] => H2O [cytosol] + 2 H+ [extracellular space] + Menaquinone 8 [cytosol] + Nitrite [cytosol]
   Genes: 1224928.3.1984_3.peg or 1224928.3.1985_4.peg or 1224928.3.1986_2.peg or 1224928.3.1987_1.peg

13. Trimethylamine N-oxide reductase (menaquinol 8), EC 1.6.6.9
   H+ + Menaquinol 8 + Trimethylamine N-oxide => H2O + Menaquinone 8 + trimethylamine  (cytosol)

14. NADH dehydrogenase (demethylmenaquinone-8 & 0 protons), EC 1.6.5.3
   2-Demethylmenaquinone 8 + H+ + NADH => 2-Demethylmenaquinol 8 + NAD+  (cytosol)
   Genes: (B961_RS05450 or B961_RS05435) or B961_RS18155

15. Trimethylamine N-oxide reductase (demethylmenaquinol 8), EC 1.6.6.9
   2-Demethylmenaquinol 8 + H+ + Trimethylamine N-oxide => 2-Demethylmenaquinone 8 + H2O + trimethylamine  (cytosol)